One subsystem of R_torques (behzadk/ParaGEM), a genome-scale metabolic model of an organism or community that the file does not name: 4 reactions and 3 genes.
The model file names no subsystems; reactions are grouped by the subsystem or pathway that their identifiers have in BiGG, VMH, KEGG or MetaCyc, so a group may be only a fragment of its pathway.

- ATP [cytosol] + H2O [cytosol] + Calcium [extracellular space] -> ADP [cytosol] + Calcium [cytosol] + H+ [cytosol] + Phosphate [cytosol]. Calcium transport via ABC system (EC 3.6.3.8), encoded by EDK24670_1.
- H+ + NADPH + Oxidized thioredoxin -> NADP+ + Reduced thioredoxin in the cytosol. Thioredoxin reductase (NADPH) (EC 1.8.1.9), encoded by EDK23207_1 or EDK23293_1.
- 4 H+ [cytosol] + 0.5 O2 [cytosol] + Ubiquinol-8 [cytosol] -> H2O [cytosol] + Ubiquinone-8 [cytosol] + 4 H+ [periplasm]. Cytochrome oxidase bo3 (ubiquinol-8: 4 protons) (periplasm), no gene assigned.
- 2-Demethylmenaquinone 8 [cytosol] + 4 H+ [cytosol] + NADH [cytosol] -> 2-Demethylmenaquinol 8 [cytosol] + NAD+ [cytosol] + 3 H+ [periplasm]. NADH dehydrogenase (demethylmenaquinone-8 & 3 protons) (periplasm) (EC 1.6.5.3), no gene assigned.

Subsystem: Oxidative Phosphorylation